# Glycerolipid metabolism - Wolbachia endosymbiont of Cimex lectularius
KEGG pathway wcl00561
Organism: Wolbachia endosymbiont of Cimex lectularius (Prokaryotes > Bacteria > Alphaproteobacteria > Wolbachia)
Genes are placed on KEGG's reference pathway by orthology. The organism may not use every step.
Class: Metabolism > Lipid metabolism

[Reactions]
  1-Acyl-sn-glycerol 3-phosphate => Phosphatidate. Phosphatidate + CoA <=> 1-Acyl-sn-glycerol 3-phosphate + Acyl-CoA (R02241, EC 2.3.1.51). Catalysed by 1-acyl-sn-glycerol-3-phosphate acyltransferase: plsC (WCLE_00350).
  Acyl phosphate + sn-Glycerol 3-phosphate => 1-Acyl-sn-glycerol 3-phosphate. Acyl phosphate + sn-Glycerol 3-phosphate <=> 1-Acyl-sn-glycerol 3-phosphate + Orthophosphate (R12241, EC 2.3.1.275). Catalysed by acyl phosphate:glycerol-3-phosphate acyltransferase: plsY (WCLE_006130).
  Acyl-[acyl-carrier protein] => Acyl phosphate. Acyl-[acyl-carrier protein] + Orthophosphate <=> Acyl phosphate + Acyl-carrier protein (R12240, EC 2.3.1.274). Catalysed by phosphate acyltransferase: plsX (WCLE_003810).
